blankName (saracardoso/Metabolic_Models): Transport reactions (part 17 of 21)
Organism: Homo sapiens
4034 reactions and 586 genes.

3213. Dst_Antigen (Mucin O-Glycan) Export (MAR11328)
   disialyl-T antigen [Golgi apparatus] -> disialyl-T antigen [extracellular]
   Evidence: PMID 25901891 Closed in the default model.

3214. De-Fuc Form of Pa6 (W/O Peptide Linkage) Transport, Lysosome to Extracellular (MAR11334)
   de-Fuc form of PA6 (wo peptide linkage) [extracellular] -> de-Fuc form of PA6 (wo peptide linkage) [cytosol]
   Evidence: PMID 25901891 Closed in the default model.

3215. Stn_Antigen (Mucin O-Glycan) Export (MAR11335)
   sialyl-Tn antigen [Golgi apparatus] -> sialyl-Tn antigen [extracellular]
   Evidence: PMID 25901891

3216. Transport of F1Alpha, Lysosomal (MAR11354), EC 6.2.1.2
   F1alpha [extracellular] <-> F1alpha [lysosome]

3217. Transport of F1Alpha, Golgi Apparatus (MAR11355)
   F1alpha [extracellular] <-> F1alpha [Golgi apparatus]

3218. MAR08259
   F1alpha [Golgi apparatus] -> F1alpha [lysosome] Closed in the default model.

3219. Transport of gncore  1, Golgi Apparatus (MAR11356)
   glcnac-alpha-1,4-core 1 [Golgi apparatus] -> glcnac-alpha-1,4-core 1 [cytosol] Closed in the default model.

3220. Extracellular Transport of gncore  1 (MAR11298)
   glcnac-alpha-1,4-core 1 [cytosol] -> glcnac-alpha-1,4-core 1 [extracellular] Closed in the default model.

3221. Transport of 3-(4-Hydroxyphenyl)Lactate, Mitochondrial (MAR11357)
   4-hydroxyphenyllactate [cytosol] + H+ [cytosol] -> H+ [mitochondria] + 4-hydroxyphenyllactate [mitochondria] Closed in the default model.

3222. Transport of 3-Hydroxy-Isobutyrate, Mitochondrial (MAR11358)
   3-hydroxyisobutyrate [mitochondria] -> 3-hydroxyisobutyrate [cytosol]

3223. Transport of 3-Hydroxy-2-Methylpropanoate, Diffusion (MAR09969), EC 3.1.1.4
   3-hydroxyisobutyrate [cytosol] <-> 3-hydroxyisobutyrate [extracellular]

3224. Transport of 3-Hydroxypropionate, Mitochondrial (MAR11359)
   hydracrylate [cytosol] <-> hydracrylate [mitochondria]

3225. Transport of N-Acetyl-L-Glutamate, Mitochondrial (MAR11360), EC 6.2.1.2
   N-acetyl-L-glutamate [cytosol] <-> N-acetyl-L-glutamate [mitochondria]

3226. Transport of L-Homoserine, Mitochondrial (MAR11362)
   homoserine [mitochondria] -> homoserine [cytosol] Closed in the default model.

3227. Transport of Phosphatidyl Glycerol Phosphate, Mitochondrial (MAR11363), EC 6.2.1.2
   PGP-CL pool [mitochondria] -> PGP-CL pool [cytosol] Closed in the default model.

3228. Transport of O-Methylhippurate, Extracellular (MAR11364)
   O-methylhippurate [cytosol] -> O-methylhippurate [extracellular]
   Evidence: PMID 4436409 Closed in the default model.

3229. Transport of Prostaglandin E2, Endoplasmatic Reticulum (MAR11366), EC 6.2.1.2
   prostaglandin E2 [endoplasmic reticulum] -> prostaglandin E2 [cytosol] Closed in the default model.

3230. Transport of Prostaglandin E2, Mitochondrial (MAR11367)
   prostaglandin E2 [mitochondria] -> prostaglandin E2 [cytosol] Closed in the default model.

3231. Transport of 5Alpha-Cholest-7-En-3Beta-Ol, Endoplasmatic Reticulum (MAR11370)
   lathosterol [cytosol] -> lathosterol [endoplasmic reticulum] Closed in the default model.

3232. Transport of Phosphatidylglycerol, Endoplasmatic Reticulum (MAR11371)
   PG-CL pool [mitochondria] <-> PG-CL pool [cytosol]

3233. Phosphatidylglycerol Transport (MAR01607), EC 3.1.3.18
   PG-CL pool [extracellular] <-> PG-CL pool [cytosol]
   Evidence: PMID 2164460, 6290284

3234. Phosphatidylglycerol Transport by ABCa3 (MAR09897)
   ATP [cytosol] + H2O [cytosol] + PG-CL pool [cytosol] -> ADP [cytosol] + H+ [cytosol] + Pi [cytosol] + PG-CL pool [extracellular]
   Genes: ABCA3

3235. Transport of Phosphorylase-Limit Dextrin (MAR11372)
   glycogenin G4G4 [cytosol] -> glycogenin G4G4 [extracellular] Closed in the default model.

3236. Transport of 3Alpha, 7Alpha-Dihydroxy-5Beta-Cholestanate, Active Transport (MAR11374)
   3alpha,7alpha-dihydroxy-5beta-cholestanate [cytosol] + ATP [cytosol] + H2O [cytosol] -> ADP [cytosol] + H+ [cytosol] + Pi [cytosol] + 3alpha,7alpha-dihydroxy-5beta-cholestanate [extracellular]
   Genes: ABCB11 or ABCC3 or ABCC11
   Evidence: PMID 19498215 Closed in the default model.

3237. Transport of 3Alpha, 7Alpha-Dihydroxy-5Beta-Cholestanate, Sodium Symport (MAR11375)
   3alpha,7alpha-dihydroxy-5beta-cholestanate [cytosol] + Na+ [cytosol] <-> Na+ [extracellular] + 3alpha,7alpha-dihydroxy-5beta-cholestanate [extracellular]
   Genes: SLC10A1
   Evidence: PMID 19498215

3238. Transport of 3Alpha, 7Alpha, 12Alpha-Trihydroxy-5Beta-Cholestanoate, Active Transport (MAR11377)
   3alpha,7alpha,12alpha-trihydroxy-5beta-cholestanate [cytosol] + ATP [cytosol] + H2O [cytosol] -> ADP [cytosol] + H+ [cytosol] + Pi [cytosol] + 3alpha,7alpha,12alpha-trihydroxy-5beta-cholestanate [extracellular]
   Genes: ABCB11 or ABCC3 or ABCC11
   Evidence: PMID 19498215 Closed in the default model.

3239. Transport of 3Alpha, 7Alpha, 12Alpha-Trihydroxy-5Beta-Cholestanoate, Sodium Symport (MAR11378)
   3alpha,7alpha,12alpha-trihydroxy-5beta-cholestanate [cytosol] + Na+ [cytosol] <-> Na+ [extracellular] + 3alpha,7alpha,12alpha-trihydroxy-5beta-cholestanate [extracellular]
   Genes: SLC10A1
   Evidence: PMID 19498215

3240. Transport of 5Beta-Cholestane-3Alpha, 7Alpha, 26-Triol, Active Transport (MAR11380)
   5beta-cholestane-3alpha,7alpha,26-triol [cytosol] + ATP [cytosol] + H2O [cytosol] -> ADP [cytosol] + H+ [cytosol] + Pi [cytosol] + 5beta-cholestane-3alpha,7alpha,26-triol [extracellular]
   Genes: ABCB11 or ABCC3 or ABCC11
   Evidence: PMID 19498215 Closed in the default model.

3241. Transport of 5Beta-Cholestane-3Alpha, 7Alpha, 26-Triol, Sodium Symport (MAR11381)
   5beta-cholestane-3alpha,7alpha,26-triol [cytosol] + Na+ [cytosol] -> Na+ [extracellular] + 5beta-cholestane-3alpha,7alpha,26-triol [extracellular]
   Genes: SLC10A1
   Evidence: PMID 19498215 Closed in the default model.

3242. Transport of 7-Ketolithocholate, Active Transport (MAR11388)
   ATP [cytosol] + H2O [cytosol] + 7-Ketolithocholate [cytosol] -> ADP [cytosol] + H+ [cytosol] + Pi [cytosol] + 7-Ketolithocholate [extracellular]
   Genes: ABCB11 or ABCC3 or ABCC11
   Evidence: PMID 19498215 Closed in the default model.

3243. Transport of 7-Ketolithocholate, Sodium Symport (MAR11389)
   Na+ [cytosol] + 7-Ketolithocholate [cytosol] <-> Na+ [extracellular] + 7-Ketolithocholate [extracellular]
   Genes: SLC10A1
   Evidence: PMID 19498215

3244. Transport of Glycylleucine by the Apical Pept1 Amino Acid Transporters (MAR11412)
   H+ [extracellular] + Glycylleucine [extracellular] -> H+ [cytosol] + Glycylleucine [cytosol]
   Genes: SLC15A1
   Evidence: PMID 7858848, 14965252, 14977407, 10330047

3245. Transport of Phenylpyruvate via Proton Symport (MAR11442)
   H+ [extracellular] + phenylpyruvate [extracellular] <-> H+ [cytosol] + phenylpyruvate [cytosol]
   Genes: SLC16A7 or SLC16A3 or SLC16A1
   Evidence: PMID 4418160

3246. Transport of Phenylpyruvate via Proton Symport, Mitochondrial (MAR11443)
   H+ [mitochondria] + phenylpyruvate [mitochondria] <-> H+ [cytosol] + phenylpyruvate [cytosol]
   Genes: MPC1 and MPC2
   Evidence: PMID 22883228, 25748677

3247. Transport 3-Methoxy-4-Hydroxymandelate, Extracellular (MAR11445)
   vanillylmandelate [cytosol] -> vanillylmandelate [extracellular]
   Evidence: PMID 15317907

3248. Transport of Glyoxylate, Extracellular (MAR11447)
   glyoxalate [cytosol] -> glyoxalate [extracellular]
   Evidence: PMID 17055076, 23966945

3249. 2-Methylbutyrylglycine Transport, Mitochondrial (MAR11449)
   2-methylbutyrylglycine [mitochondria] -> 2-methylbutyrylglycine [cytosol] Closed in the default model.

3250. 3-Methyl-Crotonyl-Glycine Transport, Mitochondrial (MAR11452)
   3-methylcrotonoylglycine [mitochondria] -> 3-methylcrotonoylglycine [cytosol] Closed in the default model.

3251. Isovalerylglycine Transport, Mitochondrial (MAR11455)
   isovalerylglycine [mitochondria] -> isovalerylglycine [cytosol]

3252. Transport of N-Acetyl-Tyrosine into Cytosol (MAR11459)
   N-Acetyl-Tyrosine [mitochondria] -> N-Acetyl-Tyrosine [cytosol]
   Evidence: PMID 7705801, 2507878, 11005799 Closed in the default model.

3253. Secretion of N-Acetyl-Tyrosine (MAR11460)
   N-Acetyl-Tyrosine [cytosol] -> N-Acetyl-Tyrosine [extracellular]
   Evidence: PMID 7705801, 2507878, 11005799 Closed in the default model.

3254. Transport of Succinylacetone (MAR11465)
   Succinylacetone [cytosol] -> Succinylacetone [extracellular]

3255. Transport of Acetyl-Vanilalanine (MAR11471)
   N-Acetylvanilalanine [mitochondria] -> N-Acetylvanilalanine [cytosol] Closed in the default model.

3256. Secretion of Acetyl-Vanilalanine (MAR11472)
   N-Acetylvanilalanine [cytosol] -> N-Acetylvanilalanine [extracellular] Closed in the default model.

3257. Secretion of Vanil-Lactate (MAR11473)
   Vanil-Lactate [cytosol] -> Vanil-Lactate [extracellular] Closed in the default model.

3258. Transport of 2-Hydroxy-3-Methyl-Valerate (MAR11477)
   2-Hydroxy-3-Methyl-Valerate [cytosol] -> 2-Hydroxy-3-Methyl-Valerate [extracellular] Closed in the default model.

3259. Transport of 2-Hydroxy-Isovalerate (MAR11480)
   2-Hydroxy-Isovalerate [cytosol] <-> 2-Hydroxy-Isovalerate [extracellular]

3260. Transport of 2-Methyl-3-Hydroxy-Butyrate, Mitochondrial (MAR11483)
   2-Methyl-3-Hydroxy-Butyrate [mitochondria] -> 2-Methyl-3-Hydroxy-Butyrate [cytosol] Closed in the default model.

3261. Transport of 2-Methyl-3-Hydroxy-Butyrate, Extracellular (MAR11484)
   2-Methyl-3-Hydroxy-Butyrate [cytosol] -> 2-Methyl-3-Hydroxy-Butyrate [extracellular] Closed in the default model.

3262. Transport of 2-Methyl-3-Oxo-Valerate, Mitochondrial (MAR11488)
   2-Methyl-3-Oxo-Valerate [mitochondria] -> 2-Methyl-3-Oxo-Valerate [cytosol] Closed in the default model.

3263. Transport of 2-Methyl-3-Hydroxy-Valerate (MAR11490)
   2-Methyl-3-Hydroxy-Valerate [cytosol] -> 2-Methyl-3-Hydroxy-Valerate [extracellular] Closed in the default model.

3264. Transport of 3-Hydroxy-3-Methyl-Glutarate (MAR11493)
   3-Hydroxy-3-Methyl-Glutarate [cytosol] -> 3-Hydroxy-3-Methyl-Glutarate [extracellular]

3265. Transport of 3-Methyl-Glutaconate, Mitochondrial (MAR11496)
   3-Methyl-Glutaconate [mitochondria] -> 3-Methyl-Glutaconate [cytosol] Closed in the default model.

3266. Transport of 3-Methyl-Glutaconate, Extracellular (MAR11497)
   3-Methyl-Glutaconate [cytosol] -> 3-Methyl-Glutaconate [extracellular] Closed in the default model.

3267. Transport of 3-Methyl-Glutarate (MAR11500)
   3-Methyl-Glutarate [cytosol] -> 3-Methyl-Glutarate [extracellular] Closed in the default model.

3268. Transport of Propionyl-Glycine, Mitochondrial (MAR11503)
   Propionyl-Glycine [mitochondria] -> Propionyl-Glycine [cytosol] Closed in the default model.

3269. Transport of Propionyl-Glycine, Extracellular (MAR11504)
   Propionyl-Glycine [cytosol] -> Propionyl-Glycine [extracellular] Closed in the default model.

3270. Transport of Mevalonate-Lactone (MAR11507)
   Mevalonate-Lactone [cytosol] -> Mevalonate-Lactone [extracellular]
   Evidence: PMID 11522061 Closed in the default model.

3271. Transport of Tiglylglycine, Mitochondrial (MAR11510)
   Tiglyl Glycine [mitochondria] -> Tiglyl Glycine [cytosol] Closed in the default model.

3272. Transport of Tiglylglycine, Extracellular (MAR11511)
   Tiglyl Glycine [cytosol] -> Tiglyl Glycine [extracellular] Closed in the default model.

3273. Transport of 3-Hydroxy-Glutarate, Mitochondrial (MAR11516)
   3-Hydroxy-Glutarate [mitochondria] -> 3-Hydroxy-Glutarate [cytosol]
   Evidence: PMID 16573641, 18348873, 16111821

3274. Transport of 3-Hydroxy-Glutarate, Extracellular (MAR11517)
   3-Hydroxy-Glutarate [cytosol] -> 3-Hydroxy-Glutarate [extracellular]
   Evidence: PMID 16573641, 18348873, 16111821 Closed in the default model.

3275. Transport of Glutaconate, Mitochondrial (MAR11522)
   Glutaconate [mitochondria] -> Glutaconate [cytosol]
   Evidence: PMID 15922108 Closed in the default model.

3276. Transport of Glutaconate, Extracellular (MAR11523)
   Glutaconate [cytosol] -> Glutaconate [extracellular]
   Evidence: PMID 15922108 Closed in the default model.

3277. Transport of 3-Hydroxy-Isovalerate, Mitochondrial (MAR11526)
   3-Hydroxyisovaleric Acid [mitochondria] -> 3-Hydroxyisovaleric Acid [cytosol]
   Evidence: PMID 4684367, 7116632 Closed in the default model.

3278. Transport of 3-Hydroxy-Isovalerate, Extracellular (MAR11527)
   3-Hydroxyisovaleric Acid [cytosol] -> 3-Hydroxyisovaleric Acid [extracellular]
   Evidence: PMID 4684367, 7116632 Closed in the default model.

3279. Transport of 3-Hydroxy-Adipate, Peroxisomal (MAR11531)
   3-Hydroxy-Adipate [peroxisome] -> 3-Hydroxy-Adipate [cytosol]
   Evidence: PMID 2739576

3280. Transport of 3-Hydroxy-Adipate, Extracellular (MAR11532)
   3-Hydroxy-Adipate [cytosol] -> 3-Hydroxy-Adipate [extracellular]
   Evidence: PMID 2739576

3281. Transportof 3-Hydroxy-Sebacic Acid, Peroxisomal (MAR11536)
   3-Hydroxy-Sebacic Acid [peroxisome] -> 3-Hydroxy-Sebacic Acid [cytosol]
   Evidence: PMID 8295400, 14708889, 1444166

3282. Transport of 3-Hydroxy-Sebacic Acid, Extracellular (MAR11537), EC 2.3.1.1
   3-Hydroxy-Sebacic Acid [cytosol] -> 3-Hydroxy-Sebacic Acid [extracellular]
   Evidence: PMID 8295400, 14708889, 1444166

3283. Transport of 3-Hydoxy-Suberic Acid, Peroxisomal (MAR11541)
   3-Hydoxy-Suberic Acid [peroxisome] -> 3-Hydoxy-Suberic Acid [cytosol]
   Evidence: PMID 2001377

3284. Transport of 3-Hydoxy-Suberic Acid, Extracellular (MAR11542)
   3-Hydoxy-Suberic Acid [cytosol] -> 3-Hydoxy-Suberic Acid [extracellular]
   Evidence: PMID 2001377

3285. Transport of 5-Hydroxy-Hexanoate, Extracellular (MAR11546), EC 2.6.1.2
   5-Hydroxyhexanoic Acid [cytosol] -> 5-Hydroxyhexanoic Acid [extracellular]
   Evidence: PMID 8371066 Closed in the default model.

3286. Transport of 7-Hydroxy-Octanoate, Extracellular (MAR11549)
   7-Hydroxy-Octanoate [cytosol] -> 7-Hydroxy-Octanoate [extracellular]
   Evidence: PMID 8799296, 2094705 Closed in the default model.

3287. Transport of Ethylmalonic Acid (MAR11553)
   Ethylmalonic Acid [cytosol] -> Ethylmalonic Acid [extracellular]
   Evidence: PMID 500826, 8283379, 22133302, 8725270 Closed in the default model.

3288. Transport of Hexanoyl-Glycine (MAR11556)
   Hexanoyl-Glycine [cytosol] -> Hexanoyl-Glycine [extracellular]
   Evidence: PMID 500826, 8283379, 22133302, 8725270 Closed in the default model.

3289. Transport of Methyl-Succinate (MAR11560)
   Methyl-Succinate [cytosol] -> Methyl-Succinate [extracellular]
   Evidence: PMID 8799296, 2094705 Closed in the default model.

3290. Transport of Suberyl-Glycine (MAR11563)
   Suberyl-Glycine [cytosol] -> Suberyl-Glycine [extracellular]
   Evidence: PMID 2775902, 947635 Closed in the default model.

3291. Transport of 4-Hydroxy-Butyrate, Mitochondrial (MAR11566)
   4-Hydroxy-Butyrate [mitochondria] -> 4-Hydroxy-Butyrate [cytosol]
   Evidence: PMID 9553943, 3126356

3292. Transport of 4-Hydroxy-Butyrate, Extracellular (MAR11567)
   4-Hydroxy-Butyrate [cytosol] -> 4-Hydroxy-Butyrate [extracellular]
   Evidence: PMID 9553943, 3126356

3293. 1-Alkyl 2-Acylglycerol 3-Phosphocholine Transport (MAR11572), EC 3.6.3.44, 3.6.3.1
   1-alkyl-2-lysoglycerol-3-phosphocholine [cytosol] + ATP [cytosol] + H2O [cytosol] -> 1-alkyl-2-lysoglycerol-3-phosphocholine [extracellular] + ADP [cytosol] + H+ [cytosol] + Pi [cytosol]
   Genes: ABCB4 or ATP8B1 or ATP8B2 or ABCA1 or ATP10A
   Evidence: PMID 9070263, 11355874, 25947375 Closed in the default model.

3294. Transport of 1-Alkyl 2-Acteylglycerol 3-Phosphocholine (MAR11582), EC 3.6.3.44, 3.6.3.1
   2-acetyl-1-alkyl-sn-glycero-3-phosphocholine [cytosol] + ATP [cytosol] + H2O [cytosol] -> 2-acetyl-1-alkyl-sn-glycero-3-phosphocholine [extracellular] + ADP [cytosol] + H+ [cytosol] + Pi [cytosol]
   Genes: ABCB4 or ATP8B1 or ATP8B2 or ABCA1 or ATP10A
   Evidence: PMID 9070263, 11355874, 25947375 Closed in the default model.

3295. Transport of Sphingomyeline (MAR11629)
   SM pool [cytosol] -> SM pool [extracellular] Closed in the default model.

3296. Extracellular Transport of Digalactosylceramidesulfate, Active Transport (MAR11648), EC 3.6.3.44
   ATP [cytosol] + digalactosylceramidesulfate [cytosol] + H2O [cytosol] -> ADP [cytosol] + digalactosylceramidesulfate [extracellular] + H+ [cytosol] + Pi [cytosol]
   Genes: ABCB1 or ABCC1 Closed in the default model.

3297. Extracellular Transport of Sphingomyeline, Active Transport (MAR11695), EC 3.6.3.44
   ATP [cytosol] + H2O [cytosol] + SM pool [cytosol] -> ADP [cytosol] + H+ [cytosol] + Pi [cytosol] + SM pool [extracellular]
   Genes: ABCB1 or ABCC1 Closed in the default model.

3298. Transport of 2-Hydroxy-Glutarate, Extracellular (MAR11733)
   2-Hydroxy-Glutarate [cytosol] -> 2-Hydroxy-Glutarate [extracellular]
   Evidence: PMID 16573641 Closed in the default model.

3299. Transport of Glutarate, Extracellular (MAR11735)
   Glutarate [cytosol] -> Glutarate [extracellular] Closed in the default model.

3300. Transport of 7Z, 10Z-Hexadecadienoic Acid into Cytosol (MAR11737)
   7Z,10Z-Hexadecadienoic Acid [mitochondria] + H+ [inner mitochondria] -> H+ [mitochondria] + 7Z,10Z-Hexadecadienoic Acid [cytosol]
   Genes: UCP1
   Evidence: PMID 20388489, 18628202, 11446442, 10428973 Closed in the default model.

3301. Transport of 7Z, 10Z-Hexadecadienoic Acid into Extracellular Space (MAR11738)
   ATP [cytosol] + H2O [cytosol] + 7Z,10Z-Hexadecadienoic Acid [cytosol] -> ADP [cytosol] + H+ [cytosol] + Pi [cytosol] + 7Z,10Z-Hexadecadienoic Acid [extracellular]
   Evidence: PMID 24653705, 9831619, 5555776, 23104810 Closed in the default model.

3302. Transport of 7, 10, 13-Hexadecatrienoic Acid into Cytosol (MAR11741)
   (Z,Z,Z)-7,10,13-Hexadecatrienoic Acid [mitochondria] + H+ [inner mitochondria] -> H+ [mitochondria] + (Z,Z,Z)-7,10,13-Hexadecatrienoic Acid [cytosol]
   Genes: UCP1
   Evidence: PMID 20388489, 18628202, 11446442, 10428973 Closed in the default model.

3303. Transport of 7, 10, 13-Hexadecatrienoic Acid into Extracellular Space (MAR11742)
   ATP [cytosol] + H2O [cytosol] + (Z,Z,Z)-7,10,13-Hexadecatrienoic Acid [cytosol] -> ADP [cytosol] + H+ [cytosol] + Pi [cytosol] + (Z,Z,Z)-7,10,13-Hexadecatrienoic Acid [extracellular]
   Evidence: PMID 24653705, 9831619, 5555776, 23104810 Closed in the default model.

3304. Transport of Trans-Delta-2-Heptadecanoic Acid, Mitochondrial (MAR11746)
   Trans-Delta-2-Heptadecanoic Acid [mitochondria] + H+ [inner mitochondria] -> H+ [mitochondria] + Trans-Delta-2-Heptadecanoic Acid [cytosol]
   Genes: UCP1
   Evidence: PMID 20388489, 18628202, 11446442, 10428973 Closed in the default model.

3305. Transport of Trans-Delta-2-Heptadecanoic Acid, Extracellular (MAR11747)
   ATP [cytosol] + H2O [cytosol] + Trans-Delta-2-Heptadecanoic Acid [cytosol] -> ADP [cytosol] + H+ [cytosol] + Pi [cytosol] + Trans-Delta-2-Heptadecanoic Acid [extracellular]
   Evidence: PMID 24653705, 9831619, 5555776, 23104810 Closed in the default model.

3306. Transport of Trans, Cis, Cis-2, 11, 14-Eicosatrienoic Acid (MAR11750)
   ATP [cytosol] + H2O [cytosol] + Trans,Cis,Cis-2,11,14-Eicosatrienoic Acid [cytosol] -> ADP [cytosol] + H+ [cytosol] + Pi [cytosol] + Trans,Cis,Cis-2,11,14-Eicosatrienoic Acid [extracellular] Closed in the default model.

3307. Transport of 5, 8, 11, 14, 17-Eicosapentenoic Acid, Mitochondrial (MAR11753)
   5,8,11,14,17-Eicosapentenoic Acid [mitochondria] + H+ [inner mitochondria] -> H+ [mitochondria] + 5,8,11,14,17-Eicosapentenoic Acid [cytosol]
   Genes: UCP1
   Evidence: PMID 20388489, 18628202, 11446442, 10428973 Closed in the default model.

3308. Transport of 5, 8, 11, 14, 17-Eicosapentenoic Acid, Extracellular Space (MAR11754)
   ATP [cytosol] + H2O [cytosol] + 5,8,11,14,17-Eicosapentenoic Acid [cytosol] -> ADP [cytosol] + H+ [cytosol] + Pi [cytosol] + 5,8,11,14,17-Eicosapentenoic Acid [extracellular]
   Evidence: PMID 24653705, 9831619, 5555776, 23104810 Closed in the default model.

3309. Transport of Androst-4-Ene-3, 17-Dione, Extracellular (MAR11757)
   4-androstene-3,17-dione [cytosol] + ATP [cytosol] + H2O [cytosol] -> ADP [cytosol] + H+ [cytosol] + Pi [cytosol] + 4-androstene-3,17-dione [extracellular]
   Genes: ABCB1
   Evidence: PMID 15290871

3310. Transport of 5Alpha-Androstane-3Alpha, 17Beta-Diol, Extracellular (MAR11761)
   5alpha-androstane-3alpha,17beta-diol [cytosol] + ATP [cytosol] + H2O [cytosol] -> ADP [cytosol] + H+ [cytosol] + Pi [cytosol] + 5alpha-androstane-3alpha,17beta-diol [extracellular]
   Genes: ABCB1
   Evidence: PMID 15290871

3311. Transport of 2-Hydroxyestradiol-17Beta, Extracellular (MAR11762)
   2-hydroxyestradiol-17beta [cytosol] + ATP [cytosol] + H2O [cytosol] -> ADP [cytosol] + H+ [cytosol] + Pi [cytosol] + 2-hydroxyestradiol-17beta [extracellular]
   Genes: ABCB1
   Evidence: PMID 15290871

3312. Transport of 2-Methoxyestrone, Extracellular (MAR11763)
   2-methoxyestrone [cytosol] + ATP [cytosol] + H2O [cytosol] -> ADP [cytosol] + H+ [cytosol] + Pi [cytosol] + 2-methoxyestrone [extracellular]
   Genes: ABCB1
   Evidence: PMID 15290871

3313. Transport of 2-Methoxyestradiol-17Beta, Extracellular (MAR11764)
   2-methoxyestradiol-17beta [cytosol] + ATP [cytosol] + H2O [cytosol] -> ADP [cytosol] + H+ [cytosol] + Pi [cytosol] + 2-methoxyestradiol-17beta [extracellular]
   Genes: ABCB1
   Evidence: PMID 15290871

3314. Transport of 21-Hydroxyallopregnanolone, Extracellular (MAR11765)
   21-hydroxyallopregnanolone [cytosol] + ATP [cytosol] + H2O [cytosol] -> ADP [cytosol] + H+ [cytosol] + Pi [cytosol] + 21-hydroxyallopregnanolone [extracellular]
   Genes: ABCB1
   Evidence: PMID 15290871

3315. Transport of 11-Deoxycortisol, Extracellular (MAR11766)
   11-deoxycortisol [cytosol] + ATP [cytosol] + H2O [cytosol] -> ADP [cytosol] + H+ [cytosol] + Pi [cytosol] + 11-deoxycortisol [extracellular]
   Genes: ABCB1
   Evidence: PMID 15290871

3316. Transport of 11-Deoxycorticosterone, Extracellular (MAR11767)
   11-deoxycorticosterone [cytosol] + ATP [cytosol] + H2O [cytosol] -> ADP [cytosol] + H+ [cytosol] + Pi [cytosol] + 11-deoxycorticosterone [extracellular]
   Genes: ABCB1
   Evidence: PMID 15290871

3317. Transport of Pregnenolone, Extracellular (MAR11768)
   ATP [cytosol] + H2O [cytosol] + pregnenolone [cytosol] -> ADP [cytosol] + H+ [cytosol] + Pi [cytosol] + pregnenolone [extracellular]
   Genes: ABCB1
   Evidence: PMID 15290871

3318. Transport of Allopregnanolone, Extracellular (MAR11769)
   allopregnanolone [cytosol] + ATP [cytosol] + H2O [cytosol] -> ADP [cytosol] + H+ [cytosol] + Pi [cytosol] + allopregnanolone [extracellular]
   Genes: ABCB1
   Evidence: PMID 15290871

3319. Transport of 17Alpha-Hydroxyprogesterone, Extracellular (MAR11770)
   17alpha-hydroxyprogesterone [cytosol] + ATP [cytosol] + H2O [cytosol] -> ADP [cytosol] + H+ [cytosol] + Pi [cytosol] + 17alpha-hydroxyprogesterone [extracellular]
   Genes: ABCB1
   Evidence: PMID 15290871

3320. Transport of 17Alpha-Hydroxypregnenolone, Extracellular (MAR11771)
   17alpha-hydroxypregnenolone [cytosol] + ATP [cytosol] + H2O [cytosol] -> ADP [cytosol] + H+ [cytosol] + Pi [cytosol] + 17alpha-hydroxypregnenolone [extracellular]
   Genes: ABCB1
   Evidence: PMID 15290871

3321. Transport of 5Alpha-Pregnane-3, 20-Dione, Extracellular (MAR11772)
   5alpha-pregnane-3,20-dione [cytosol] + ATP [cytosol] + H2O [cytosol] -> ADP [cytosol] + H+ [cytosol] + Pi [cytosol] + 5alpha-pregnane-3,20-dione [extracellular]
   Genes: ABCB1
   Evidence: PMID 15290871

3322. Transport of Pregnenolone Sulfate, Extracellular (MAR11773)
   ATP [cytosol] + H2O [cytosol] + pregnenolone sulfate [cytosol] -> ADP [cytosol] + H+ [cytosol] + Pi [cytosol] + pregnenolone sulfate [extracellular]
   Genes: ABCB1
   Evidence: PMID 15290871

3323. Transport of 17Alpha-Hydroxypregnenolone Sulfate, Extracellular (MAR11774)
   17alpha-hydroxypregnenolone sulfate [cytosol] + ATP [cytosol] + H2O [cytosol] -> ADP [cytosol] + H+ [cytosol] + Pi [cytosol] + 17alpha-hydroxypregnenolone sulfate [extracellular]
   Genes: ABCB1
   Evidence: PMID 15290871

3324. Transport (ATP-Dependent) into Extracellular Space (MAR11778), EC 3.6.3.44
   4-hydroxy-2-nonenal [cytosol] + ATP [cytosol] + H2O [cytosol] -> ADP [cytosol] + H+ [cytosol] + Pi [cytosol] + 4-hydroxy-2-nonenal [extracellular]
   Genes: ABCC1
   Evidence: PMID 17121932

3325. Transport by Glut-5 Transporter into Extracellular Space (MAR11779)
   D-glucarate [extracellular] -> D-glucarate [cytosol]
   Genes: SLC2A5
   Evidence: PMID 23084044 Closed in the default model.

3326. 2-Hydroxyphenylacetate Proton Symport, Cytosol (MAR11780), EC 3.6.3.44
   2-hydroxyphenylacetate [cytosol] + H+ [cytosol] <-> H+ [extracellular] + 2-hydroxyphenylacetate [extracellular]
   Genes: SLC16A1
   Evidence: PMID 15686408

3327. N (8)-Acetylspermidinium Transport, Cytosol (MAR11781)
   N8-acetylspermidine [cytosol] <-> N8-acetylspermidine [extracellular]
   Genes: SLC22A1
   Evidence: PMID 23851697

3328. Facilitated Diffusion Through Uniport Oct2 into Extracellular Space (MAR11783)
   N-methylsalsolinol [cytosol] <-> N-methylsalsolinol [extracellular]
   Genes: SLC22A2
   Evidence: PMID 17460754

3329. Transport by Pmat Transporter into Extracellular Space (MAR11790), EC 3.6.3.44
   H+ [cytosol] + N-methylsalsolinol [cytosol] <-> H+ [extracellular] + N-methylsalsolinol [extracellular]
   Genes: SLC29A4
   Evidence: PMID 26376205

3330. Facilitated Diffusion Through Uniport Oct2 into Extracellular Space (MAR11784), EC 3.6.3.44
   salsolinol [cytosol] <-> salsolinol [extracellular]
   Genes: SLC22A2
   Evidence: PMID 17460754

3331. Transport by Monocarboxylate Transporter-2 into Extracellular Space (MAR11785)
   H+ [extracellular] + 2-oxobutyrate [extracellular] <-> 2-oxobutyrate [cytosol] + H+ [cytosol]
   Genes: SLC16A7
   Evidence: PMID 9786900, 17502341

3332. MAR05348
   2-oxobutyrate [cytosol] + H+ [cytosol] -> 2-oxobutyrate [mitochondria] + H+ [mitochondria]
   Genes: SLC16A8 or SLC16A6 or SLC16A7 or SLC16A3 or SLC16A1 or SLC16A4 or SLC16A5
   Evidence: PMID 12107270, 12739169, 12829793, 17245649, 18375207, 8476015, 8557697, 9786900 Closed in the default model.

3333. MAR05349
   2-oxobutyrate [mitochondria] + H+ [inner mitochondria] -> 2-oxobutyrate [cytosol] + H+ [mitochondria]
   Genes: SLC16A8 or SLC16A6 or SLC16A7 or SLC16A3 or SLC16A1 or SLC16A4 or SLC16A5
   Evidence: PMID 17603022, 6240978, 7876265 Closed in the default model.

3334. Transport by ABCg2 into Extracellular Space (MAR11786), EC 3.6.3.44
   ATP [cytosol] + H2O [cytosol] + protoporphyrin [cytosol] -> ADP [cytosol] + H+ [cytosol] + Pi [cytosol] + protoporphyrin [extracellular]
   Genes: ABCG2
   Evidence: PMID 20705604

3335. Tyraminium Proton Symport, Cytosol (MAR11788), EC 3.6.3.44
   H+ [cytosol] + tyramine [cytosol] <-> H+ [extracellular] + tyramine [extracellular]
   Genes: SLC29A4
   Evidence: PMID 16099839

3336. Tryptaminium Transport, Cytosol (MAR11789)
   H+ [cytosol] + tryptamine [cytosol] <-> H+ [extracellular] + tryptamine [extracellular]
   Genes: SLC29A4
   Evidence: PMID 16099839, 22396231

3337. Transport in via Sodium Symport into Extracellular Space (MAR11791)
   Na+ [extracellular] + selenomethionine [extracellular] -> Na+ [cytosol] + selenomethionine [cytosol]
   Genes: (CLTRN and SLC6A19) or (ACE2 and SLC6A19) or SLC38A1 or SLC38A2 or SLC22A5 or SLC6A14
   Evidence: PMID 2723818 Closed in the default model.

3338. Assumed Passive Diffusion into Extracellular Space (MAR11960)
   selenomethionine [extracellular] <-> selenomethionine [cytosol]

3339. Transport (ATP-Dependent) into Extracellular Space (MAR11793)
   5(S)-HEPE [cytosol] + ATP [cytosol] + H2O [cytosol] -> ADP [cytosol] + H+ [cytosol] + Pi [cytosol] + 5(S)-HEPE [extracellular]
   Genes: ABCC1 or ABCC4
   Evidence: PMID 18353444, 23945567

3340. Transport (ATP-Dependent) into Extracellular Space (MAR11794), EC 3.6.3.44
   5,15-DiHETE [cytosol] + ATP [cytosol] + H2O [cytosol] -> ADP [cytosol] + H+ [cytosol] + Pi [cytosol] + 5,15-DiHETE [extracellular]
   Genes: ABCC1 or ABCC4
   Evidence: PMID 18353444, 23945567

3341. Transport (ATP-Dependent) into Extracellular Space (MAR11795)
   15-deoxy-prostaglandin J2 [cytosol] + ATP [cytosol] + H2O [cytosol] -> ADP [cytosol] + H+ [cytosol] + Pi [cytosol] + 15-deoxy-prostaglandin J2 [extracellular]
   Genes: ABCC1 or ABCC4
   Evidence: PMID 12835412, 18353444 Closed in the default model.

3342. Transport (ATP-Dependent) into Extracellular Space (MAR11796), EC 3.6.3.44
   11-dehydro-thromboxane B2 [cytosol] + ATP [cytosol] + H2O [cytosol] -> ADP [cytosol] + H+ [cytosol] + Pi [cytosol] + 11-dehydro-thromboxane B2 [extracellular]
   Genes: ABCC1 or ABCC4
   Evidence: PMID 12835412, 18353444

3343. Transport by Ent1/Ent2 into Extracellular Space (MAR11801)
   quinonoid dihydrobiopterin [extracellular] <-> quinonoid dihydrobiopterin [cytosol]
   Genes: SLC29A1 or SLC29A2
   Evidence: PMID 20956085

3344. Export Mediated by ATP Binding Cassette (ABC) Transporters (MAR11802), EC 3.6.3.44
   ATP [cytosol] + H2O [cytosol] + sphingosine-1-phosphate [cytosol] -> ADP [cytosol] + H+ [cytosol] + Pi [cytosol] + sphingosine-1-phosphate [extracellular]
   Genes: ABCC1 or ABCA1 Closed in the default model.

3345. Tyraminium Transport, Cytosol (MAR11806), EC 3.6.3.44
   tyramine [cytosol] -> tyramine [extracellular]
   Genes: SLC22A2 or SLC22A3 or SLC22A1
   Evidence: PMID 16722235 Closed in the default model.

3346. Facilitated Diffusion Through Uniport Octs Transporters into Extracellular Space (MAR11807)
   1,3-diaminopropane [cytosol] <-> 1,3-diaminopropane [extracellular]
   Genes: SLC22A2 or SLC22A3 or SLC22A1
   Evidence: PMID 23458604, 21128598

3347. (3, 4-Dihydroxyphenyl)Acetate (Dopac) Transport, Cytosol (MAR11812)
   3,4-dihydroxyphenylacetate [cytosol] <-> 3,4-dihydroxyphenylacetate [extracellular]
   Genes: SLC22A8 or SLC22A6
   Evidence: PMID 14737013

3348. 3, 4-Dihydroxymandelate Transport, Cytosol (MAR11813)
   3,4-dihydroxymandelate [cytosol] <-> 3,4-dihydroxymandelate [extracellular]
   Genes: SLC22A8 or SLC22A6
   Evidence: PMID 14737013

3349. 5-Methoxytryptophol Transport, Cytosol (MAR11814)
   5-methoxytryptophol [cytosol] <-> 5-methoxytryptophol [extracellular]
   Genes: SLC22A8 or SLC22A6
   Evidence: PMID 14737013

3350. Transport of Isobutyrylglycine into Cytosol (MAR11816)
   isobutyrylglycine [mitochondria] -> isobutyrylglycine [cytosol]
   Evidence: PMID 20836999 Closed in the default model.

3351. Transport of Isobutyrylglycine into Extracellular Space (MAR11817), EC 3.1.2.2
   isobutyrylglycine [cytosol] -> isobutyrylglycine [extracellular]
   Evidence: PMID 20836999 Closed in the default model.

3352. Transport of N-Acetyl-L-Cysteine into Cytosol (MAR11819)
   N-acetyl-L-cysteine [mitochondria] <-> N-acetyl-L-cysteine [cytosol]

3353. Transport of N-Acetyl-L-Cysteine into Extracellular Space (MAR11820)
   N-acetyl-L-cysteine [cytosol] <-> N-acetyl-L-cysteine [extracellular]

3354. Transport of Trans-4-Coumarate, Mitochondrial (MAR11822)
   4-coumarate [mitochondria] -> 4-coumarate [cytosol] Closed in the default model.

3355. Transport of 4-Hydroxybenzoate, Extracellular Space (MAR11824)
   4-hydroxybenzoate [cytosol] -> 4-hydroxybenzoate [extracellular]

3356. Transport of Succinic Semialdehyde, Mitochondrial (MAR11825)
   succinate semialdehyde [mitochondria] -> succinate semialdehyde [cytosol] Closed in the default model.

3357. Transport of Succinic Semialdehyde, Extracellular Space (MAR11826), EC 3.1.2.2
   succinate semialdehyde [cytosol] -> succinate semialdehyde [extracellular] Closed in the default model.

3358. Transport of 15(R)-HEPE, Endoplasmatic Reticulum, Active Transport (MAR11828)
   15(R)-HEPE [endoplasmic reticulum] + ATP [endoplasmic reticulum] + H2O [endoplasmic reticulum] -> 15(R)-HEPE [cytosol] + ADP [endoplasmic reticulum] + H+ [endoplasmic reticulum] + Pi [endoplasmic reticulum]
   Evidence: PMID 24653705, 9831619, 5555776, 23104810 Closed in the default model.

3359. Transport of 15(R)-HEPE, Extracellular Space, Active Transport (MAR11829), EC 3.1.2.2
   15(R)-HEPE [cytosol] + ATP [cytosol] + H2O [cytosol] -> ADP [cytosol] + H+ [cytosol] + Pi [cytosol] + 15(R)-HEPE [extracellular]
   Evidence: PMID 24653705, 9831619, 5555776, 23104810

3360. Transport of Succinic Semialdehyde, Mitochondrial (MAR11831)
   ecgonine-methyl ester [endoplasmic reticulum] <-> ecgonine-methyl ester [cytosol]

3361. Transport of Succinic Semialdehyde, Extracellular Space (MAR11832)
   ecgonine-methyl ester [cytosol] <-> ecgonine-methyl ester [extracellular]

3362. Transport of 12 Hydroxy Arachidonic Acid, Endoplasmatic Reticulum, Active Transport (MAR11834)
   12-hydroxy-arachidonate [endoplasmic reticulum] + ATP [endoplasmic reticulum] + H2O [endoplasmic reticulum] -> ADP [endoplasmic reticulum] + H+ [endoplasmic reticulum] + Pi [endoplasmic reticulum] + 12-hydroxy-arachidonate [cytosol]
   Evidence: PMID 9831619, 5555776, 23104810

3363. Transport of 12 Hydroxy Arachidonic Acid, Extracellular Space, Active Transport (MAR11835)
   ATP [cytosol] + H2O [cytosol] + 12-hydroxy-arachidonate [cytosol] -> ADP [cytosol] + H+ [cytosol] + Pi [cytosol] + 12-hydroxy-arachidonate [extracellular]
   Evidence: PMID 9831619, 5555776, 23104810

3364. Transport of 18 Hydroxy Arachidonic Acid, Endoplasmatic Reticulum, Active Transport (MAR11837)
   18-hydroxy-arachidonate [endoplasmic reticulum] + ATP [endoplasmic reticulum] + H2O [endoplasmic reticulum] -> ADP [endoplasmic reticulum] + H+ [endoplasmic reticulum] + Pi [endoplasmic reticulum] + 18-hydroxy-arachidonate [cytosol]
   Evidence: PMID 9831619, 5555776, 23104810

3365. Transport of 18 Hydroxy Arachidonic Acid, Extracellular Space, Active Transport (MAR11838)
   ATP [cytosol] + H2O [cytosol] + 18-hydroxy-arachidonate [cytosol] -> ADP [cytosol] + H+ [cytosol] + Pi [cytosol] + 18-hydroxy-arachidonate [extracellular]
   Evidence: PMID 9831619, 5555776, 23104810

3366. Transport of Squalene, Endoplasmatic Reticulum, within Chylomicron (MAR11840)
   squalene [endoplasmic reticulum] -> squalene [cytosol]
   Evidence: PMID 10998465 Closed in the default model.

3367. Transport of Squalene, Extracellular Space, within Chylomicron (MAR11841)
   squalene [cytosol] -> squalene [extracellular]
   Evidence: PMID 10998465

3368. Transport of 5-Guanidino-2-Oxopentanoic Acid, Peroxisomal (MAR11845)
   5-guanidino-2-oxopentanoate [peroxisome] <-> 5-guanidino-2-oxopentanoate [cytosol]

3369. Transport of 5-Guanidino-2-Oxopentanoic Acid, Extracellular (MAR11846)
   5-guanidino-2-oxopentanoate [cytosol] <-> 5-guanidino-2-oxopentanoate [extracellular]

3370. Transport of 3Beta-Hydroxyandrost-5-En-17-One (MAR11849)
   ATP [cytosol] + dehydroepiandrosterone [cytosol] + H2O [cytosol] -> ADP [cytosol] + H+ [cytosol] + Pi [cytosol] + dehydroepiandrosterone [extracellular]
   Evidence: PMID 15448171

3371. Transport of 16Alpha-Hydroxydehydroepiandrosterone, Endoplasmatic Reticulum (MAR11851)
   16alpha-hydroxydehydroepiandrosterone [endoplasmic reticulum] + ATP [cytosol] + H2O [cytosol] -> ADP [cytosol] + H+ [cytosol] + Pi [cytosol] + 16alpha-hydroxydehydroepiandrosterone [cytosol]
   Evidence: PMID 15290871

3372. Transport of 16Alpha-Hydroxydehydroepiandrosterone, Extracellular (MAR11758)
   ATP [cytosol] + H2O [cytosol] + 16alpha-hydroxydehydroepiandrosterone [cytosol] -> ADP [cytosol] + H+ [cytosol] + Pi [cytosol] + 16alpha-hydroxydehydroepiandrosterone [extracellular]
   Genes: ABCB1
   Evidence: PMID 15290871

3373. Transport of 5Alpha-Androstane-3, 17-Dione, Endoplasmatic Reticulum (MAR11854)
   5alpha-androstane-3,17-dione [endoplasmic reticulum] + ATP [cytosol] + H2O [cytosol] -> 5alpha-androstane-3,17-dione [cytosol] + ADP [cytosol] + H+ [cytosol] + Pi [cytosol]
   Evidence: PMID 15290871 Closed in the default model.

3374. Transport of 5Alpha-Androstane-3, 17-Dione, Extracellular (MAR11760)
   5alpha-androstane-3,17-dione [cytosol] + ATP [cytosol] + H2O [cytosol] -> ADP [cytosol] + H+ [cytosol] + Pi [cytosol] + 5alpha-androstane-3,17-dione [extracellular]
   Genes: ABCB1
   Evidence: PMID 15290871

3375. Transport of Estrone, Extracellular (MAR11857)
   ATP [cytosol] + estrone [cytosol] + H2O [cytosol] -> ADP [cytosol] + H+ [cytosol] + Pi [cytosol] + estrone [extracellular]
   Evidence: PMID 15290871, 11105986

3376. Transport of 2-Hydroxyestrone, Extracellular (MAR11859)
   2-hydroxyestrone [cytosol] + ATP [cytosol] + H2O [cytosol] -> ADP [cytosol] + H+ [cytosol] + Pi [cytosol] + 2-hydroxyestrone [extracellular]
   Evidence: PMID 15290871, 11105986

3377. Transport of Cholesterol-Ester-Palm, Endoplasmatic Reticulum, within Lipoproteins (MAR11872)
   cholesterol-ester-palm [endoplasmic reticulum] -> cholesterol-ester-palm [cytosol]
   Evidence: PMID 10998465 Closed in the default model.

3378. Transport of Cholesterol-Ester-Palm, Extracellular Space, within Lipoproteins (MAR11873)
   cholesterol-ester-palm [cytosol] -> cholesterol-ester-palm [extracellular]
   Evidence: PMID 10998465 Closed in the default model.

3379. Transport of (24S)-24-Hydroxycholesterol, Endoplasmatic Reticulum, within Lipoproteins (MAR11877)
   24-hydroxycholesterol [endoplasmic reticulum] -> 24-hydroxycholesterol [cytosol]
   Evidence: PMID 10998465 Closed in the default model.

3380. Transport of (24S)-24-Hydroxycholesterol, Extracellular Space, within Lipoproteins (MAR11878)
   24-hydroxycholesterol [cytosol] -> 24-hydroxycholesterol [extracellular]
   Evidence: PMID 10998465

3381. Transport of 25-Hydroxycholesterol, Endoplasmatic Reticulum, within Lipoproteins (MAR11882)
   25-hydroxycholesterol [endoplasmic reticulum] -> 25-hydroxycholesterol [cytosol]
   Evidence: PMID 10998465